One subsystem of 39777.9 (emmamglass/PATHGENN), a genome-scale metabolic model of Veillonella atypica: 18 reactions and 22 genes.
The model file names no subsystems; reactions are grouped by the subsystem or pathway that their identifiers have in BiGG, VMH, KEGG or MetaCyc, so a group may be only a fragment of its pathway.
Gene identifiers with a prefix, such as hmc:HYPMC_2860, appear to be sequence matches in KEGG and can belong to other species.

1. Udp-2,3-Bis(3-Hydroxytetradecanoyl)Glucosamine:2,3-Bis-(3-Hydroxytetradecanoyl)-Alpha-D-Glucosaminyl-1-Phosphate 2,3-Bis(3-Hydroxytetradecanoyl)-Glucosaminyltransferase, EC 2.4.1.182
   UDP-2,3-bis(3-hydroxytetradecanoyl)glucosamine + Lipid X <=> Lipid A disaccharide + UDP  (cytosol)
   Genes: hmc:HYPMC_2860 or vat:B7L28_02780 or bacc:BRDCF_p905

2. Lipid-A 4'-Kinase, EC 2.7.1.130
   ATP + Lipid A disaccharide <=> ADP + H+ + Lipid IV(A)  (cytosol)
   Genes: vat:B7L28_02795

3. Cmp-3-Deoxy-D-Manno-Oct-2-Ulosonate:Lipid Iva 3-Deoxy-D-Manno-Oct-2-Ulosonate Transferase, EC 2.4.99.12
   CMP-KDO + Lipid IV(A) <=> KDO-lipid IV(A) + CMP + H+  (cytosol)
   Genes: hor:Hore_18890 or vat:B7L28_02790 or hhl:Halha_2401

4. Cmp-3-Deoxy-D-Manno-Oct-2-Ulosonate:(Kdo)-Lipid Iva 3-Deoxy-D-Manno-Oct-2-Ulosonate Transferase, EC 2.4.99.13
   KDO-lipid IV(A) + CMP-KDO <=> kdo2-lipid iva + CMP + H+  (cytosol)
   Genes: hor:Hore_18890 or vat:B7L28_02790 or hhl:Halha_2401

5. LAUROYLACYLTRAN-RXN, EC 2.3.1.-, 2.3.1.241
   kdo2-lipid iva + Dodecanoyl-ACP <=> Lauroyl-KDO2-lipid IV(A) + ACP  (cytosol)
   Genes: vpr:Vpar_0546 or vpr:Vpar_0532

6. (R)-3-Hydroxytetradecanoly-[Acyl-Carrier-Protein]:Udp-N-Acetyl-Glucosamine 3-O-(3-Hydroxytetradecanoyl)Transferase, EC 2.3.1.129
   HMA + UDP-N-acetylglucosamine + H+ <=> UDP-3-O-(beta-hydroxymyristoyl)-N-acetylglucosamine + ACP  (cytosol)
   Genes: vat:B7L28_02770

7. LpxC deacetylase, EC 3.5.1.108
   H2O + UDP-3-O-(beta-hydroxymyristoyl)-N-acetylglucosamine <=> Acetate + UDP-3-O-(beta-hydroxymyristoyl)-D-glucosamine  (cytosol)
   Genes: vat:B7L28_02760

8. (3R)-3-Hydroxymyristoyl-[Acyl-Carrier Protein]:Udp-3-O-[(3R)-3-Hydroxymyristoyl]-Alpha-D-Glucosamine N-Acetyltransferase, EC 2.3.1.191
   UDP-2,3-bis(3-hydroxytetradecanoyl)glucosamine + ACP <=> UDP-3-O-(beta-hydroxymyristoyl)-D-glucosamine + HMA  (cytosol)
   Genes: tra:Trad_0316 or vat:B7L28_02750

9. D-Glycero-Alpha-D-Manno-Heptose 1,7-Bisphosphate 7-Phosphohydrolase, EC 3.1.3.83
   (5R)-5-[(1R)-1-hydroxy-2-(phosphonatooxy)ethyl]-1-O-phosphonato-alpha-D-lyxopyranose + H2O <=> 1-O-phosphonato-D-glycero-alpha-D-manno-heptopyranose + Phosphate  (cytosol)
   Genes: vat:B7L28_03615

10. 2-Dehydro-3-deoxy-D-octonate-8-phosphate, EC 2.5.1.55, 4.1.2.16
   H2O + Phosphoenolpyruvate + D-Arabinose5-phosphate => 3-Deoxy-D-manno-octulosonate8-phosphate + Phosphate  (cytosol)
   Genes: vat:B7L28_02805

11. 3-Deoxy-Manno-Octulosonate-8-Phosphatase, EC 3.1.3.45
   H2O + 3-Deoxy-D-manno-octulosonate8-phosphate => Phosphate + KDO  (cytosol)
   Genes: era:ERE_05920 or vat:B7L28_02815

12. CTP:3-deoxy-D-manno-octulosonate cytidylyltransferase, EC 2.7.7.38
   CTP + KDO => CMP-KDO + PPi + H+  (cytosol)
   Genes: vat:B7L28_02800 or lyj:FKV23_08795

13. sedoheptulose 7-phosphate isomerase, EC 5.3.1.28
   Sedoheptulose7-phosphate <=> D-Glycero-D-manno-heptose7-phosphate  (cytosol)
   Genes: vat:B7L28_03600

14. D-glycero-D-manno-heptose 7-phosphate kinase, EC 2.7.1.167
   D-Glycero-D-manno-heptose7-phosphate + ATP <=> ADP + H+ + D-Glycero-D-manno-heptose1-7-bisphosphate  (cytosol)
   Genes: vat:B7L28_03605

15. D-Glycero-Beta-D-Manno-Heptose 1,7-Bisphosphate 7-Phosphohydrolase, EC 3.1.3.82
   D-Glycero-D-manno-heptose1-7-bisphosphate + H2O <=> D-Glycero-D-manno-heptose1-phosphate + Phosphate  (cytosol)
   Genes: vat:B7L28_03615

16. D-glycero-D-manno-hepose 1-phosphate adenyltransferase, EC 2.7.7.70
   ATP + D-Glycero-D-manno-heptose1-phosphate => PPi + ADP-D-glycero-D-manno-heptose  (cytosol)
   Genes: vat:B7L28_03605

17. ADP-D-glycero-D-manno-heptose 6-epimerase, EC 5.1.3.20
   ADP-D-glycero-D-manno-heptose <=> ADP-L-glycero-D-manno-heptose  (cytosol)
   Genes: vat:B7L28_03610

18. D-glycero-alpha-D-manno-heptose 7-phosphate aldose-ketose-isomerase, EC 5.3.1.28
   Sedoheptulose7-phosphate <=> (5R)-5-[(1R)-1-hydroxy-2-(phosphonatooxy)ethyl]-alpha-D-lyxopyranose  (cytosol)
   Genes: vat:B7L28_03600

Subsystem: Lipopolysaccharide biosynthesis